Microbial metabolism in diverse environments - Serratia rubidaea (part 1 of 3)
KEGG pathway srz01120
Organism: Serratia rubidaea (Prokaryotes > Bacteria > Enterobacteria > Serratia)
Genes are placed on KEGG's reference pathway by orthology. The organism may not use every step.
Class: Pathway map

Benzoate degradation, benzoate => catechol / methylbenzoate => methylcatechol (module M00551, complete in this genome):
(1) Benzoate <=> (1R,6S)-1,6-Dihydroxycyclohexa-2,4-diene-1-carboxylate. Benzoate + NADH + H+ + Oxygen <=> (1R,6S)-1,6-Dihydroxycyclohexa-2,4-diene-1-carboxylate + NAD+ (R05621, EC 1.14.12.10). Catalysed by benzoate/toluate 1,2-dioxygenase subunit alpha: AXX16_2222; benzoate/toluate 1,2-dioxygenase subunit beta: AXX16_2221; benzoate/toluate 1,2-dioxygenase reductase component: AXX16_2220.
(2) (1R,6S)-1,6-Dihydroxycyclohexa-2,4-diene-1-carboxylate <=> Catechol. (1R,6S)-1,6-Dihydroxycyclohexa-2,4-diene-1-carboxylate + NAD+ <=> Catechol + NADH + CO2 + H+ (R00813, EC 1.3.1.25). Catalysed by dihydroxycyclohexadiene carboxylate dehydrogenase: AXX16_2219.
(3) New starting compound: Toluate <=> cis-1,2-Dihydroxy-4-methylcyclohexa-3,5-diene-1-carboxylate. Toluate + Oxygen + NADH + H+ <=> cis-1,2-Dihydroxy-4-methylcyclohexa-3,5-diene-1-carboxylate + NAD+ (R05290, EC 1.14.12.-). Catalysed by benzoate/toluate 1,2-dioxygenase subunit alpha: AXX16_2222; benzoate/toluate 1,2-dioxygenase subunit beta: AXX16_2221; benzoate/toluate 1,2-dioxygenase reductase component: AXX16_2220.
(4) cis-1,2-Dihydroxy-4-methylcyclohexa-3,5-diene-1-carboxylate <=> 4-Methylcatechol. cis-1,2-Dihydroxy-4-methylcyclohexa-3,5-diene-1-carboxylate + NAD+ <=> 4-Methylcatechol + CO2 + NADH + H+ (R05292, EC 1.3.1.67). Catalysed by dihydroxycyclohexadiene carboxylate dehydrogenase: AXX16_2219.
(5) New starting compound: o-Toluate <=> 1,2-Dihydroxy-6-methylcyclohexa-3,5-dienecarboxylate. o-Toluate + Oxygen + NADH + H+ <=> 1,2-Dihydroxy-6-methylcyclohexa-3,5-dienecarboxylate + NAD+ (R05428, EC 1.14.12.-). Catalysed by benzoate/toluate 1,2-dioxygenase subunit alpha: AXX16_2222; benzoate/toluate 1,2-dioxygenase subunit beta: AXX16_2221; benzoate/toluate 1,2-dioxygenase reductase component: AXX16_2220.
(6) 1,2-Dihydroxy-6-methylcyclohexa-3,5-dienecarboxylate <=> 2,3-Dihydroxytoluene. 1,2-Dihydroxy-6-methylcyclohexa-3,5-dienecarboxylate + NAD+ <=> 2,3-Dihydroxytoluene + NADH + CO2 + H+ (R05314, EC 1.3.1.68). Catalysed by dihydroxycyclohexadiene carboxylate dehydrogenase: AXX16_2219.
(7) New starting compound: m-Methylbenzoate <=> 1,6-Dihydroxy-5-methylcyclohexa-2,4-dienecarboxylate. m-Methylbenzoate + NADH + Oxygen + H+ <=> 1,6-Dihydroxy-5-methylcyclohexa-2,4-dienecarboxylate + NAD+ (R05665, EC 1.14.12.-). Catalysed by benzoate/toluate 1,2-dioxygenase subunit alpha: AXX16_2222; benzoate/toluate 1,2-dioxygenase subunit beta: AXX16_2221; benzoate/toluate 1,2-dioxygenase reductase component: AXX16_2220.
(8) 1,6-Dihydroxy-5-methylcyclohexa-2,4-dienecarboxylate <=> 2,3-Dihydroxytoluene. 1,6-Dihydroxy-5-methylcyclohexa-2,4-dienecarboxylate + NAD+ <=> 2,3-Dihydroxytoluene + CO2 + NADH + H+ (R05309, EC 1.3.1.-). Catalysed by dihydroxycyclohexadiene carboxylate dehydrogenase: AXX16_2219.

Pentose phosphate pathway, oxidative phase, glucose-6P => ribulose-5P (module M00006, complete in this genome):
(1) beta-D-Glucose 6-phosphate <=> D-Glucono-1,5-lactone 6-phosphate. beta-D-Glucose 6-phosphate + NADP+ <=> D-Glucono-1,5-lactone 6-phosphate + NADPH + H+ (R02736, EC 1.1.1.363, 1.1.1.49). Catalysed by glucose-6-phosphate 1-dehydrogenase: AXX16_2615. Alternatively: beta-D-Glucose 6-phosphate + NAD+ <=> D-Glucono-1,5-lactone 6-phosphate + NADH + H+ (R10907, EC 1.1.1.363). Catalysed by glucose-6-phosphate 1-dehydrogenase: AXX16_2615.
(2) D-Glucono-1,5-lactone 6-phosphate <=> 6-Phospho-D-gluconate. D-Glucono-1,5-lactone 6-phosphate + H2O <=> 6-Phospho-D-gluconate (R02035, EC 3.1.1.31). Catalysed by 6-phosphogluconolactonase: AXX16_1035, AXX16_3862.
(3) 6-Phospho-D-gluconate <=> D-Ribulose 5-phosphate. 6-Phospho-D-gluconate + NADP+ <=> D-Ribulose 5-phosphate + CO2 + NADPH + H+ (R01528, EC 1.1.1.44). Catalysed by 6-phosphogluconate dehydrogenase: AXX16_3582. Alternatively: 6-Phospho-D-gluconate + NAD+ <=> D-Ribulose 5-phosphate + CO2 + NADH + H+ (R10221, EC 1.1.1.343). Catalysed by 6-phosphogluconate dehydrogenase: AXX16_3582.

Homoprotocatechuate degradation, homoprotocatechuate => 2-oxohept-3-enedioate (module M00533, complete in this genome):
(1) 3,4-Dihydroxyphenylacetate <=> 2-Hydroxy-5-carboxymethylmuconate semialdehyde. 3,4-Dihydroxyphenylacetate + Oxygen <=> 2-Hydroxy-5-carboxymethylmuconate semialdehyde (R03303, EC 1.13.11.15). Catalysed by 3,4-dihydroxyphenylacetate 2,3-dioxygenase: AXX16_4536.
(2) 2-Hydroxy-5-carboxymethylmuconate semialdehyde <=> 5-Carboxymethyl-2-hydroxymuconate. 2-Hydroxy-5-carboxymethylmuconate semialdehyde + NAD+ + H2O <=> 5-Carboxymethyl-2-hydroxymuconate + NADH + H+ (R04418, EC 1.2.1.60). Catalysed by 5-carboxymethyl-2-hydroxymuconic-semialdehyde dehydrogenase: AXX16_4537.
(3) 5-Carboxymethyl-2-hydroxymuconate <=> 5-Carboxy-2-oxohept-3-enedioate (R04379, EC 5.3.3.10). Catalysed by 5-carboxymethyl-2-hydroxymuconate isomerase: AXX16_4535.
(4) 5-Carboxy-2-oxohept-3-enedioate <=> 2-Hydroxyhepta-2,4-dienedioate. 5-Carboxy-2-oxohept-3-enedioate <=> 2-Hydroxyhepta-2,4-dienedioate + CO2 (R04380, EC 4.1.1.68). Catalysed by 5-oxopent-3-ene-1,2,5-tricarboxylate decarboxylase / 2-hydroxyhepta-2,4-diene-1,7-dioate isomerase: AXX16_4538, AXX16_4539.
(5) 2-Hydroxyhepta-2,4-dienedioate <=> 2-Oxohept-3-enedioate. 2-Oxohept-3-enedioate <=> 2-Hydroxyhepta-2,4-dienedioate (R04134, EC 5.3.3.-). Catalysed by 5-oxopent-3-ene-1,2,5-tricarboxylate decarboxylase / 2-hydroxyhepta-2,4-diene-1,7-dioate isomerase: AXX16_4538, AXX16_4539.

Pentose phosphate pathway, non-oxidative phase, fructose-6P => ribose-5P (module M00007, complete in this genome):
(1) D-Fructose 6-phosphate + D-Glyceraldehyde 3-phosphate <=> D-Erythrose 4-phosphate + D-Xylulose 5-phosphate (R01067, EC 2.2.1.1). Catalysed by transketolase: AXX16_1411, AXX16_1808, AXX16_1963, AXX16_1964, AXX16_2790, AXX16_2791.
(2) D-Erythrose 4-phosphate + D-Fructose 6-phosphate <=> Sedoheptulose 7-phosphate + D-Glyceraldehyde 3-phosphate. Sedoheptulose 7-phosphate + D-Glyceraldehyde 3-phosphate <=> D-Erythrose 4-phosphate + D-Fructose 6-phosphate (R08575, EC 2.2.1.2). Catalysed by transaldolase: AXX16_1809, AXX16_4475.
(3) Sedoheptulose 7-phosphate + D-Glyceraldehyde 3-phosphate <=> D-Ribose 5-phosphate + D-Xylulose 5-phosphate (R01641, EC 2.2.1.1). Catalysed by transketolase: AXX16_1411, AXX16_1808, AXX16_1963, AXX16_1964, AXX16_2790, AXX16_2791.
(4) D-Xylulose 5-phosphate <=> D-Ribulose 5-phosphate. D-Ribulose 5-phosphate <=> D-Xylulose 5-phosphate (R01529, EC 5.1.3.1). Catalysed by ribulose-phosphate 3-epimerase: AXX16_0812.
(5) D-Ribulose 5-phosphate <=> D-Ribose 5-phosphate. Reaction R01056. No gene is listed for this step.

Entner-Doudoroff pathway, glucose-6P => glyceraldehyde-3P + pyruvate (module M00008, complete in this genome):
(1) beta-D-Glucose 6-phosphate <=> D-Glucono-1,5-lactone 6-phosphate. Reaction R02736 (AXX16_2615), as in step 1 of module M00006.
(2) D-Glucono-1,5-lactone 6-phosphate <=> 6-Phospho-D-gluconate. Reaction R02035 (AXX16_1035, AXX16_3862), as in step 2 of module M00006.
(3) 6-Phospho-D-gluconate <=> 2-Dehydro-3-deoxy-6-phospho-D-gluconate. 6-Phospho-D-gluconate <=> 2-Dehydro-3-deoxy-6-phospho-D-gluconate + H2O (R02036, EC 4.2.1.12). Catalysed by phosphogluconate dehydratase: AXX16_0919.
(4) 2-Dehydro-3-deoxy-6-phospho-D-gluconate <=> D-Glyceraldehyde 3-phosphate + Pyruvate (R05605, EC 4.1.2.14). Catalysed by 2-dehydro-3-deoxyphosphogluconate aldolase / (4S)-4-hydroxy-2-oxoglutarate aldolase: AXX16_0918, AXX16_2616.

Assimilatory sulfate reduction, sulfate => H2S (module M00176, complete in this genome):
(1) Sulfate <=> Adenylyl sulfate. ATP + Sulfate <=> Diphosphate + Adenylyl sulfate (R00529, EC 2.7.7.4). Catalysed by sulfate adenylyltransferase subunit 1: AXX16_4324; sulfate adenylyltransferase subunit 2: AXX16_4325.
(2) Adenylyl sulfate <=> 3'-Phosphoadenylyl sulfate. ATP + Adenylyl sulfate <=> ADP + 3'-Phosphoadenylyl sulfate (R00509, EC 2.7.1.25). Catalysed by adenylylsulfate kinase: AXX16_4323.
(3) 3'-Phosphoadenylyl sulfate <=> Sulfite. Thioredoxin + 3'-Phosphoadenylyl sulfate <=> Thioredoxin disulfide + Sulfite + Adenosine 3',5'-bisphosphate (R02021, EC 1.8.4.8). Catalysed by phosphoadenosine phosphosulfate reductase: AXX16_4329.
(4) Sulfite <=> Hydrogen sulfide. Hydrogen sulfide + 3 NADP+ + 3 H2O <=> Sulfite + 3 NADPH + 3 H+ (R00858, EC 1.8.1.2). Catalysed by sulfite reductase (NADPH) flavoprotein alpha-component: AXX16_4331; sulfite reductase (NADPH) hemoprotein beta-component: AXX16_4330.

Catechol ortho-cleavage, catechol => 3-oxoadipate (module M00568, complete in this genome):
(1) Catechol <=> cis,cis-Muconate. Catechol + Oxygen <=> cis,cis-Muconate (R00817, EC 1.13.11.1). Catalysed by catechol 1,2-dioxygenase: AXX16_2223.
(2) cis,cis-Muconate <=> (S)-5-Oxo-2,5-dihydrofuran-2-acetate (R06989, EC 5.5.1.1). Catalysed by muconate cycloisomerase: AXX16_2226.
(3) (S)-5-Oxo-2,5-dihydrofuran-2-acetate <=> 2-Oxo-2,3-dihydrofuran-5-acetate (R06990, EC 5.3.3.4). Catalysed by muconolactone D-isomerase: AXX16_2225.
(4) 2-Oxo-2,3-dihydrofuran-5-acetate <=> 3-Oxoadipate. 2-Oxo-2,3-dihydrofuran-5-acetate + H2O <=> 3-Oxoadipate (R02991, EC 3.1.1.24). Catalysed by 3-oxoadipate enol-lactonase: AXX16_2227.

Ectoine degradation, ectoine => aspartate (module M00919, complete in this genome):
(1) Ectoine <=> N(alpha)-Acetyl-L-2,4-diaminobutyrate. Ectoine + H2O <=> N(alpha)-Acetyl-L-2,4-diaminobutyrate (R09800, EC 3.5.4.44). Catalysed by ectoine hydrolase: AXX16_2864.
(2) N(alpha)-Acetyl-L-2,4-diaminobutyrate <=> L-2,4-Diaminobutanoate. N(alpha)-Acetyl-L-2,4-diaminobutyrate + H2O <=> L-2,4-Diaminobutanoate + Acetate (R09801, EC 3.5.1.125). Catalysed by N2-acetyl-L-2,4-diaminobutanoate deacetylase: AXX16_2865.
(3) L-2,4-Diaminobutanoate <=> L-Aspartate 4-semialdehyde. L-Glutamate + L-Aspartate 4-semialdehyde <=> 2-Oxoglutarate + L-2,4-Diaminobutanoate (R06977, EC 2.6.1.76). Catalysed by diaminobutyrate-2-oxoglutarate transaminase: AXX16_2855, AXX16_2930; L-2,4-diaminobutyrate transaminase: AXX16_2861.
(4) L-Aspartate 4-semialdehyde <=> L-Aspartate. L-Aspartate 4-semialdehyde + NAD+ + H2O <=> L-Aspartate + NADH + H+ (R09805, EC 1.2.1.-). Catalysed by aspartate-semialdehyde dehydrogenase: AXX16_2860.

Assimilatory nitrate reduction, nitrate => ammonia (module M00531, complete in this genome):
(1) Nitrate <=> Nitrite. Nitrite + Acceptor + H2O <=> Nitrate + Reduced acceptor (R00798, EC 1.7.99.-). Catalysed by nitrate reductase / nitrite oxidoreductase, alpha subunit: AXX16_1079, AXX16_2379; nitrate reductase / nitrite oxidoreductase, beta subunit: AXX16_1078, AXX16_2380; assimilatory nitrate reductase catalytic subunit: AXX16_2361; nitrate reductase gamma subunit: AXX16_1076, AXX16_2382; nitrate reductase (cytochrome): AXX16_1801; nitrate reductase (cytochrome), electron transfer subunit: AXX16_1804.
(2) Nitrite <=> Ammonia. Ammonia + 3 NAD+ + 2 H2O <=> Nitrite + 3 NADH + 3 H+ (R00787, EC 1.7.1.15, 1.7.1.4). Catalysed by nitrite reductase [NAD(P)H]: AXX16_2360; nitrite reductase (NADH) large subunit: AXX16_0818; nitrite reductase (NADH) small subunit: AXX16_0817. Alternatively: Ammonia + 3 NADP+ + 2 H2O <=> Nitrite + 3 NADPH + 3 H+ (R00789, EC 1.7.1.4). Catalysed by nitrite reductase [NAD(P)H]: AXX16_2360.

Phosphate acetyltransferase-acetate kinase pathway, acetyl-CoA => acetate (module M00579, complete in this genome):
(1) Acetyl-CoA <=> Acetyl phosphate. Acetyl-CoA + Orthophosphate <=> CoA + Acetyl phosphate (R00230, EC 2.3.1.8). Catalysed by phosphate acetyltransferase: AXX16_1967; putative phosphotransacetylase: AXX16_0072.
(2) Acetyl phosphate <=> Acetate. ATP + Acetate <=> ADP + Acetyl phosphate (R00315, EC 2.7.2.1). Catalysed by acetate kinase: AXX16_1968.

CAM (Crassulacean acid metabolism), dark (module M00168, complete in this genome):
(1) Phosphoenolpyruvate + CO2 <=> Oxaloacetate. Orthophosphate + Oxaloacetate <=> H2O + Phosphoenolpyruvate + CO2 (R00345, EC 4.1.1.31). Catalysed by phosphoenolpyruvate carboxylase: AXX16_0682.
(2) Oxaloacetate <=> (S)-Malate. (S)-Malate + NAD+ <=> Oxaloacetate + NADH + H+ (R00342, EC 1.1.1.37). Catalysed by malate dehydrogenase: AXX16_0154.

Pentose phosphate pathway (Pentose phosphate cycle) (module M00004, partly present):
(1) beta-D-Glucose 6-phosphate <=> D-Glucono-1,5-lactone 6-phosphate. Reaction R02736 (AXX16_2615), as in step 1 of module M00006. Alternatively: Reaction R10907 (AXX16_2615), as in step 1 of module M00006.
(2) D-Glucono-1,5-lactone 6-phosphate <=> 6-Phospho-D-gluconate. Reaction R02035 (AXX16_1035, AXX16_3862), as in step 2 of module M00006.
(3) 6-Phospho-D-gluconate <=> D-Ribulose 5-phosphate. Reaction R01528 (AXX16_3582), as in step 3 of module M00006. Alternatively: Reaction R10221 (AXX16_3582), as in step 3 of module M00006.
(4) D-Ribulose 5-phosphate <=> D-Xylulose 5-phosphate. Reaction R01529 (AXX16_0812), as in step 4 of module M00007.
(5) From the product of step 3: D-Ribulose 5-phosphate <=> D-Ribose 5-phosphate. Reaction R01056. No gene is listed for this step.
(6) D-Ribose 5-phosphate + D-Xylulose 5-phosphate <=> Sedoheptulose 7-phosphate + D-Glyceraldehyde 3-phosphate. Reaction R01641 (AXX16_1411, AXX16_1808, AXX16_1963, AXX16_1964, AXX16_2790, AXX16_2791), as in step 3 of module M00007.
(7) Sedoheptulose 7-phosphate + D-Glyceraldehyde 3-phosphate <=> D-Erythrose 4-phosphate + D-Fructose 6-phosphate. Reaction R08575 (AXX16_1809, AXX16_4475), as in step 2 of module M00007.
(8) D-Erythrose 4-phosphate + D-Xylulose 5-phosphate <=> D-Fructose 6-phosphate + D-Glyceraldehyde 3-phosphate. Reaction R01067 (AXX16_1411, AXX16_1808, AXX16_1963, AXX16_1964, AXX16_2790, AXX16_2791), as in step 1 of module M00007.
(9) D-Fructose 6-phosphate <=> alpha-D-Glucose 6-phosphate. alpha-D-Glucose 6-phosphate <=> D-Fructose 6-phosphate (R13199, EC 5.3.1.9). Catalysed by glucose-6-phosphate isomerase: AXX16_0929.
(10) alpha-D-Glucose 6-phosphate <=> beta-D-Glucose 6-phosphate (R02739, EC 5.1.3.15, 5.3.1.9). Catalysed by glucose-6-phosphate 1-epimerase: AXX16_2651; glucose-6-phosphate isomerase: AXX16_0929.

Reductive citrate cycle (Arnon-Buchanan cycle) (module M00173, partly present):
(1) Acetyl-CoA <=> Pyruvate. 2 Reduced ferredoxin + Acetyl-CoA + CO2 + 2 H+ <=> 2 Oxidized ferredoxin + Pyruvate + CoA (R01196, EC 1.2.7.1). Catalysed by pyruvate-ferredoxin/flavodoxin oxidoreductase: AXX16_2995. Alternatively: Pyruvate + CoA + Oxidized flavodoxin <=> Acetyl-CoA + CO2 + Reduced flavodoxin (R10866, EC 1.2.8.1). Catalysed by pyruvate-ferredoxin/flavodoxin oxidoreductase: AXX16_2995.
(2) Pyruvate <=> Phosphoenolpyruvate. ATP + Pyruvate + H2O <=> AMP + Phosphoenolpyruvate + Orthophosphate (R00199, EC 2.7.9.2). Catalysed by pyruvate, water dikinase: AXX16_3104.
(3) Phosphoenolpyruvate <=> Oxaloacetate. Reaction R00345 (AXX16_0682), as in step 1 of module M00168.
(4) Oxaloacetate <=> (S)-Malate. Reaction R00342 (AXX16_0154), as in step 2 of module M00168.
(5) (S)-Malate <=> Fumarate. (S)-Malate <=> Fumarate + H2O (R01082, EC 4.2.1.2). Catalysed by fumarate hydratase, class I: AXX16_1330; fumarate hydratase, class II: AXX16_2756.
(6) Fumarate <=> Succinate. Quinone + Succinate <=> Hydroquinone + Fumarate (R02164, EC 1.3.5.1). Catalysed by succinate dehydrogenase flavoprotein subunit: AXX16_3911; succinate dehydrogenase iron-sulfur subunit: AXX16_3910; succinate dehydrogenase membrane anchor subunit: AXX16_3913; succinate dehydrogenase flavoprotein subunit: AXX16_0209; succinate dehydrogenase iron-sulfur subunit: AXX16_0210; succinate dehydrogenase subunit C: AXX16_0211; succinate dehydrogenase subunit D: AXX16_0212.
(7) Succinate <=> Succinyl-CoA. ATP + Succinate + CoA <=> ADP + Orthophosphate + Succinyl-CoA (R00405, EC 6.2.1.5). Catalysed by succinyl-CoA synthetase alpha subunit: AXX16_3906; succinyl-CoA synthetase beta subunit: AXX16_3907.
(8) Succinyl-CoA <=> 2-Oxoglutarate. Reaction R01197. No gene is listed for this step.
(9) 2-Oxoglutarate <=> Isocitrate. Isocitrate + NADP+ <=> 2-Oxoglutarate + CO2 + NADPH + H+ (R00267, EC 1.1.1.42). Catalysed by isocitrate dehydrogenase: AXX16_3255.
(10) Isocitrate <=> cis-Aconitate. Isocitrate <=> cis-Aconitate + H2O (R01900, EC 4.2.1.3). Catalysed by aconitate hydratase: AXX16_2721; aconitate hydratase 2 / 2-methylisocitrate dehydratase: AXX16_1342.
(11) cis-Aconitate <=> Citrate. Citrate <=> cis-Aconitate + H2O (R01325, EC 4.2.1.3). Catalysed by aconitate hydratase: AXX16_2721; aconitate hydratase 2 / 2-methylisocitrate dehydratase: AXX16_1342.
(12) Citrate <=> (3S)-Citryl-CoA. Reaction R01322. No gene is listed for this step.
(13) (3S)-Citryl-CoA <=> Oxaloacetate + Acetyl-CoA. Reaction R00354. No gene is listed for this step.

Reductive pentose phosphate cycle (Calvin cycle) (module M00165, partly present):
(1) CO2 + D-Ribulose 1,5-bisphosphate <=> 3-Phospho-D-glycerate. Reaction R00024. No gene is listed for this step.
(2) 3-Phospho-D-glycerate <=> 3-Phospho-D-glyceroyl phosphate. ATP + 3-Phospho-D-glycerate <=> ADP + 3-Phospho-D-glyceroyl phosphate (R01512, EC 2.7.2.3). Catalysed by phosphoglycerate kinase: AXX16_1417.
(3) 3-Phospho-D-glyceroyl phosphate <=> D-Glyceraldehyde 3-phosphate. D-Glyceraldehyde 3-phosphate + Orthophosphate + NAD+ <=> 3-Phospho-D-glyceroyl phosphate + NADH + H+ (R01061, EC 1.2.1.12). Catalysed by glyceraldehyde 3-phosphate dehydrogenase (phosphorylating): AXX16_2652, AXX16_2822.
(4) D-Glyceraldehyde 3-phosphate <=> Glycerone phosphate (R01015, EC 5.3.1.1). Catalysed by triosephosphate isomerase (TIM): AXX16_0661.
(5) D-Glyceraldehyde 3-phosphate + Glycerone phosphate <=> D-Fructose 1,6-bisphosphate. D-Fructose 1,6-bisphosphate <=> Glycerone phosphate + D-Glyceraldehyde 3-phosphate (R01068, EC 4.1.2.13). Catalysed by fructose-bisphosphate aldolase, class II: AXX16_1419; fructose-bisphosphate aldolase, class I: AXX16_1744.
(6) D-Fructose 1,6-bisphosphate <=> D-Fructose 6-phosphate. D-Fructose 1,6-bisphosphate + H2O <=> D-Fructose 6-phosphate + Orthophosphate (R00762, EC 3.1.3.11). Catalysed by fructose-1,6-bisphosphatase II: AXX16_0666; fructose-1,6-bisphosphatase I: AXX16_0159.
(7) D-Fructose 6-phosphate + D-Glyceraldehyde 3-phosphate <=> D-Erythrose 4-phosphate + D-Xylulose 5-phosphate. Reaction R01067 (AXX16_1411, AXX16_1808, AXX16_1963, AXX16_1964, AXX16_2790, AXX16_2791), as in step 1 of module M00007.
(8) D-Erythrose 4-phosphate + Glycerone phosphate <=> Sedoheptulose 1,7-bisphosphate. Sedoheptulose 1,7-bisphosphate <=> Glycerone phosphate + D-Erythrose 4-phosphate (R01829, EC 4.1.2.13). Catalysed by fructose-bisphosphate aldolase, class II: AXX16_1419; fructose-bisphosphate aldolase, class I: AXX16_1744.
(9) From the product of step 7: D-Erythrose 4-phosphate + D-Fructose 6-phosphate <=> Sedoheptulose 7-phosphate + D-Glyceraldehyde 3-phosphate. Reaction R08575 (AXX16_1809, AXX16_4475), as in step 2 of module M00007.
(10) From the product of step 8: Sedoheptulose 1,7-bisphosphate <=> Sedoheptulose 7-phosphate. Reaction R01845. No gene is listed for this step.
(11) Sedoheptulose 7-phosphate + D-Glyceraldehyde 3-phosphate <=> D-Ribose 5-phosphate + D-Xylulose 5-phosphate. Reaction R01641 (AXX16_1411, AXX16_1808, AXX16_1963, AXX16_1964, AXX16_2790, AXX16_2791), as in step 3 of module M00007.
(12) D-Ribose 5-phosphate <=> D-Ribulose 5-phosphate. Reaction R01056. No gene is listed for this step.
(13) From the product of step 11: D-Xylulose 5-phosphate <=> D-Ribulose 5-phosphate. Reaction R01529 (AXX16_0812), as in step 4 of module M00007.
(14) D-Ribulose 5-phosphate <=> D-Ribulose 1,5-bisphosphate. ATP + D-Ribulose 5-phosphate <=> ADP + D-Ribulose 1,5-bisphosphate (R01523, EC 2.7.1.19). Catalysed by phosphoribulokinase: AXX16_0838.

Phenylacetate degradation, phenylaxetate => acetyl-CoA/succinyl-CoA (module M00878, partly present):
(1) Phenylacetic acid <=> Phenylacetyl-CoA. Reaction R02539. No gene is listed for this step.
(2) Phenylacetyl-CoA <=> 2-(1,2-Epoxy-1,2-dihydrophenyl)acetyl-CoA. Phenylacetyl-CoA + Oxygen + NADPH + H+ <=> 2-(1,2-Epoxy-1,2-dihydrophenyl)acetyl-CoA + H2O + NADP+ (R09838, EC 1.14.13.149). Catalysed by ring-1,2-phenylacetyl-CoA epoxidase subunit PaaA: AXX16_2192; ring-1,2-phenylacetyl-CoA epoxidase subunit PaaB: AXX16_2191; ring-1,2-phenylacetyl-CoA epoxidase subunit PaaC: AXX16_2190; ring-1,2-phenylacetyl-CoA epoxidase subunit PaaD: AXX16_2189; ring-1,2-phenylacetyl-CoA epoxidase subunit PaaE: AXX16_2188.
(3) 2-(1,2-Epoxy-1,2-dihydrophenyl)acetyl-CoA <=> 2-Oxepin-2(3H)-ylideneacetyl-CoA (R09837, EC 5.3.3.18). Catalysed by 2-(1,2-epoxy-1,2-dihydrophenyl)acetyl-CoA isomerase: AXX16_2186.
(4) 2-Oxepin-2(3H)-ylideneacetyl-CoA <=> 3-Oxo-5,6-dehydrosuberyl-CoA semialdehyde. 2-Oxepin-2(3H)-ylideneacetyl-CoA + H2O <=> 3-Oxo-5,6-dehydrosuberyl-CoA semialdehyde (R09836, EC 3.3.2.12). Catalysed by oxepin-CoA hydrolase / 3-oxo-5,6-dehydrosuberyl-CoA semialdehyde dehydrogenase: AXX16_2193.
(5) 3-Oxo-5,6-dehydrosuberyl-CoA semialdehyde <=> 3-Oxo-5,6-dehydrosuberyl-CoA. 3-Oxo-5,6-dehydrosuberyl-CoA semialdehyde + NADP+ + H2O <=> 3-Oxo-5,6-dehydrosuberyl-CoA + NADPH + H+ (R09820, EC 1.2.1.91). Catalysed by oxepin-CoA hydrolase / 3-oxo-5,6-dehydrosuberyl-CoA semialdehyde dehydrogenase: AXX16_2193.
(6) 3-Oxo-5,6-dehydrosuberyl-CoA <=> 5-Carboxy-2-pentenoyl-CoA. 3-Oxo-5,6-dehydrosuberyl-CoA + CoA <=> 5-Carboxy-2-pentenoyl-CoA + Acetyl-CoA (R09839, EC 2.3.1.223). Catalysed by 3-oxo-5,6-didehydrosuberyl-CoA/3-oxoadipyl-CoA thiolase: AXX16_2183; 2-(1,2-epoxy-1,2-dihydrophenyl)acetyl-CoA isomerase: AXX16_2186.
(7) 5-Carboxy-2-pentenoyl-CoA <=> (3S)-3-Hydroxyadipyl-CoA. 5-Carboxy-2-pentenoyl-CoA + H2O <=> (3S)-3-Hydroxyadipyl-CoA (R06942, EC 4.2.1.17). Catalysed by enoyl-CoA hydratase: AXX16_2187; 3-hydroxyacyl-CoA dehydrogenase / enoyl-CoA hydratase / 3-hydroxybutyryl-CoA epimerase: AXX16_1906; 3-hydroxyacyl-CoA dehydrogenase / enoyl-CoA hydratase / 3-hydroxybutyryl-CoA epimerase / enoyl-CoA isomerase: AXX16_0289.
(8) (3S)-3-Hydroxyadipyl-CoA <=> 3-Oxoadipyl-CoA. (3S)-3-Hydroxyadipyl-CoA + NAD+ <=> 3-Oxoadipyl-CoA + NADH + H+ (R06941, EC 1.1.1.157, 1.1.1.35). Catalysed by 3-hydroxybutyryl-CoA dehydrogenase: AXX16_2185, AXX16_4565; 3-hydroxyacyl-CoA dehydrogenase / enoyl-CoA hydratase / 3-hydroxybutyryl-CoA epimerase: AXX16_1906; 3-hydroxyacyl-CoA dehydrogenase / enoyl-CoA hydratase / 3-hydroxybutyryl-CoA epimerase / enoyl-CoA isomerase: AXX16_0289.
(9) 3-Oxoadipyl-CoA <=> Succinyl-CoA. Succinyl-CoA + Acetyl-CoA <=> CoA + 3-Oxoadipyl-CoA (R00829, EC 2.3.1.16, 2.3.1.174). Catalysed by acetyl-CoA acyltransferase: AXX16_0290, AXX16_1905; 3-oxo-5,6-didehydrosuberyl-CoA/3-oxoadipyl-CoA thiolase: AXX16_2183; 3-oxoadipyl-CoA thiolase: AXX16_2228.

Methylcitrate cycle (module M00982, partly present):
(1) Oxaloacetate + Propanoyl-CoA <=> 2-Methylcitrate. Reaction R00931. No gene is listed for this step.
(2) 2-Methylcitrate <=> 2-Methyl-trans-aconitate. Reaction R11263. No gene is listed for this step.
(3) 2-Methyl-trans-aconitate <=> (Z)-But-2-ene-1,2,3-tricarboxylate. Reaction R11264. No gene is listed for this step.
(4) (Z)-But-2-ene-1,2,3-tricarboxylate <=> (2S,3R)-3-Hydroxybutane-1,2,3-tricarboxylate. (2S,3R)-3-Hydroxybutane-1,2,3-tricarboxylate <=> (Z)-But-2-ene-1,2,3-tricarboxylate + H2O (R04425, EC 4.2.1.99). Catalysed by aconitate hydratase 2 / 2-methylisocitrate dehydratase: AXX16_1342; aconitate hydratase A / 2-methylisocitrate dehydratase: AXX16_2721.
(5) (2S,3R)-3-Hydroxybutane-1,2,3-tricarboxylate <=> Succinate. (2S,3R)-3-Hydroxybutane-1,2,3-tricarboxylate <=> Pyruvate + Succinate (R00409, EC 4.1.3.30). Catalysed by isocitrate/methylisocitrate lyase: AXX16_0916.
(6) Succinate <=> Fumarate. Reaction R02164 (AXX16_3911, AXX16_3910, AXX16_3913, AXX16_0209, AXX16_0210, AXX16_0211, AXX16_0212), as in step 6 of module M00173.
(7) Fumarate <=> (S)-Malate. Reaction R01082 (AXX16_1330, AXX16_2756), as in step 5 of module M00173.
(8) (S)-Malate <=> Oxaloacetate. Reaction R00342 (AXX16_0154), as in step 2 of module M00168. Alternatively: (S)-Malate + Quinone <=> Oxaloacetate + Hydroquinone (R00361, EC 1.1.5.4). Catalysed by malate dehydrogenase (quinone): AXX16_3649.

Galacturonate degradation, bacteria, galacturonate => pyruvate + glyceraldehyde-3P (module M00631, partly present):
(1) D-Galacturonate <=> D-Tagaturonate (R01983, EC 5.3.1.12). Catalysed by glucuronate isomerase: AXX16_1098.
(2) D-Tagaturonate <=> D-Altronate. Reaction R02555. No gene is listed for this step.
(3) D-Altronate <=> 2-Dehydro-3-deoxy-D-gluconate. D-Altronate <=> 2-Dehydro-3-deoxy-D-gluconate + H2O (R01540, EC 4.2.1.7). Catalysed by altronate hydrolase: AXX16_1099.
(4) 2-Dehydro-3-deoxy-D-gluconate <=> 2-Dehydro-3-deoxy-6-phospho-D-gluconate. ATP + 2-Dehydro-3-deoxy-D-gluconate <=> ADP + 2-Dehydro-3-deoxy-6-phospho-D-gluconate (R01541, EC 2.7.1.45). Catalysed by 2-dehydro-3-deoxygluconokinase: AXX16_0507, AXX16_0719.
(5) 2-Dehydro-3-deoxy-6-phospho-D-gluconate <=> Pyruvate + D-Glyceraldehyde 3-phosphate. Reaction R05605 (AXX16_0918, AXX16_2616), as in step 4 of module M00008.

Ectoine biosynthesis, aspartate => ectoine (module M00033, partly present):
(1) L-Aspartate <=> 4-Phospho-L-aspartate. ATP + L-Aspartate <=> ADP + 4-Phospho-L-aspartate (R00480, EC 2.7.2.4). Catalysed by aspartate kinase: AXX16_0927; bifunctional aspartokinase / homoserine dehydrogenase 1: AXX16_4480; bifunctional aspartokinase / homoserine dehydrogenase 2: AXX16_0680.
(2) 4-Phospho-L-aspartate <=> L-Aspartate 4-semialdehyde. L-Aspartate 4-semialdehyde + Orthophosphate + NADP+ <=> 4-Phospho-L-aspartate + NADPH + H+ (R02291, EC 1.2.1.11). Catalysed by aspartate-semialdehyde dehydrogenase: AXX16_0769.
(3) L-Aspartate 4-semialdehyde <=> L-2,4-Diaminobutanoate. Reaction R06977 (AXX16_2855, AXX16_2930, AXX16_2861), as in step 3 of module M00919.
(4) L-2,4-Diaminobutanoate <=> N(gamma)-Acetyldiaminobutyrate. Reaction R06978. No gene is listed for this step.
(5) N(gamma)-Acetyldiaminobutyrate <=> Ectoine. Reaction R06979. No gene is listed for this step.

Further reactions:
Acetyl-CoA <=> Malonyl-CoA. ATP + Acetyl-CoA + HCO3- <=> ADP + Orthophosphate + Malonyl-CoA (R00742, EC 6.4.1.2). Catalysed by acetyl-CoA carboxylase, biotin carboxylase subunit: AXX16_0999; acetyl-CoA carboxylase carboxyl transferase subunit alpha: AXX16_1562; acetyl-CoA carboxylase carboxyl transferase subunit beta: AXX16_1943; acetyl-CoA carboxylase biotin carboxyl carrier protein: AXX16_1000.
